Nitrogen cycle - Clostridium saccharoperbutylacetonicum
KEGG pathway csr01310
Organism: Clostridium saccharoperbutylacetonicum (Prokaryotes > Bacteria > Clostridia > Clostridium)
The steps and any description are KEGG's general ones. This genome's genes are matched to them by orthology.
Class: Pathway map

This map is essentially the same as map00910 Nitrogen metabolism, but an emphasis here is how chemical compounds are transformed as a biogeochemical cycle and how different microorganisms are involved in specific transformation processes represented by KEGG module M numbers. They include: nitrogen fixation of converting atmospheric nitrogen to ammonia by diazotrophs, such as Rhizobium and Klebsiella, nitrification or oxidation of ammonia to nitrite and nitrate by denitrifying bacteria, such as Nitrosospira, denitrification or reduction of nitrate ultimately to molecular nitrogen by denitrifying bacteria, such as Pseudomonas, dissimilatory nitrate reduction from nitrate to ammonia by many bacteria including Enterobacteria, and annamox or anaerobic ammonium oxidation for conversion of nitrite and ammonium ion directly to molecular nitrogen by certain Planctomycetota. In the nitrogen cycle, eukaryotes are involved only in the energy-consuming assimilatory nitrate reduction. More details of organism groups responsible for each transformation step can be viewed from Taxonomy mapping.

Reactions
Nitrogen => Ammonia. 16 ATP + Nitrogen + 8 Reduced ferredoxin + 8 H+ + 16 H2O <=> 16 Orthophosphate + 16 ADP + 8 Oxidized ferredoxin + 2 Ammonia + Hydrogen (R05185, EC 1.18.6.1). Catalysed by nitrogenase delta subunit: anfG (Cspa_c30890); nitrogenase molybdenum-iron protein alpha chain: nifE1 (Cspa_c14120), nifD1 (Cspa_c14150), nifD2 (Cspa_c30780), anfD (Cspa_c30880); nitrogenase iron protein NifH: nifH1 (Cspa_c14260), nifH2 (Cspa_c30750), nifH3 (Cspa_c30870); nitrogenase molybdenum-iron protein beta chain: nifK1 (Cspa_c14130), nifK2 (Cspa_c14160), nifK3 (Cspa_c30790), anfK (Cspa_c30900).
Nitrite => Ammonia. Ammonia + 2 H2O + 6 Oxidized ferredoxin <=> Nitrite + 6 Reduced ferredoxin + 6 H+ (R00790, EC 1.7.7.1). Catalysed by ferredoxin-nitrite reductase: Cspa_c47420.

Modules complete in this genome
Nitrogen fixation, nitrogen => ammonia (M00175)
